EMBL GEMs Sphingomonas phyllosphaerae 5 2: Xylan Metabolism
Organism: Sphingomonas phyllosphaerae 5 2
6 reactions and 3 genes.
The model file names no subsystems; reactions are grouped by the subsystem or pathway that their identifiers have in BiGG, VMH, KEGG or MetaCyc, so a group may be only a fragment of its pathway.

1. Alpha-glucuronidase, de-branching xylan
   H2O + Xylan (4 backbone units, 1 glcur side chain) <-> D-Glucuronate + Xylotetraose  (cytosol)
   Genes: WP_081645306.1

2. Exo-xylosidase
   3 H2O + Xylotetraose <-> 4 D-Xylose  (cytosol)
   Genes: WP_022687116.1

3. Exo-xylosidase
   2 H2O + Xylotriose <-> 3 D-Xylose  (cytosol)
   Genes: WP_022687116.1

4. Exo-xylosidase
   H2O + Xylobiose <-> 2 D-Xylose  (cytosol)
   Genes: WP_022687116.1

5. Xylanase (endo-acting) (extracellular)
   H2O + Xylan (12 backbone units, 3 glcur side chain) -> Xylan (4 backbone units, 1 glcur side chain) + Xylan (8 backbone units, 2 glcur side chain)  (extracellular space)
   Genes: WP_022686062.1

6. Xylanase (endo-acting) (extracellular)
   H2O + Xylan (8 backbone units, 2 glcur side chain) -> 2 Xylan (4 backbone units, 1 glcur side chain)  (extracellular space)
   Genes: WP_022686062.1